One subsystem of Path2Models BMID000000141013, a genome-scale metabolic model of Yersinia pestis bv. Antiqua (strain Antiqua): 7 reactions and 5 genes.
The model assigns no subsystems; reactions are grouped by the KEGG pathway of their KEGG reaction, so a group may be only a fragment of its pathway. Arrows are two-way because the pipeline did not curate directions.

reaction | equation | compartment | EC | gene rule | PMID
acetaldehyde:NAD+ oxidoreductase (CoA-acetylating) | H(+) + NADH(2-) + acetyl-CoA(4-) <=> CoA + acetaldehyde + NAD(+) | intracellular | 1.2.1.10 | YPA_1537 or MetaCyc_GHZU_2583_MONOMER | -
biphenyl,NADH2:oxygen oxidoreductase (2,3-hydroxylating) | H(+) + NADH(2-) + biphenyl + dioxygen <=> (1S,2R)-3-phenylcyclohexa-3,5-diene-1,2-diol + NAD(+) | intracellular | 1.14.12.18 | YPA_0338 | -
biphenyl,NADH:oxygen oxidoreductase (2,3-hydroxylating) | H(+) + biphenyl + dioxygen + NADPH <=> (1S,2R)-3-phenylcyclohexa-3,5-diene-1,2-diol + NADP(+) | intracellular | 1.14.12.18 | YPA_0338 | -
R05262 | H(+) + dioxygen + NADPH + 4-chlorobiphenyl <=> NADP(+) + (1S,2R)-3-(4-chlorophenyl)cyclohexa-3,5-diene-1,2-diol | intracellular | 1.14.12.18 | YPA_0338 | -
biphenyl,NADH:oxygen oxidoreductase (2,3-hydroxylating) | H(+) + NADH(2-) + dioxygen + 4-chlorobiphenyl <=> (1S,2R)-3-(4-chlorophenyl)cyclohexa-3,5-diene-1,2-diol + NAD(+) | intracellular | 1.14.12.18 | YPA_0338 | -
R03966 | (3E)-2-oxohex-3-enedioate <=> (3E)-2-oxohex-3-enedioate | intracellular | 5.3.2.-, 5.3.2.6 | YPA_3817 | -
4-Oxalocrotonate carboxy-lyase | H(+) + (3E)-2-oxohex-3-enedioate <=> CO(2) + 2-Hydroxy-2,4-pentadienoate | intracellular | 4.1.1.77 | MetaCyc_GHZU_1178_MONOMER | -

Subsystem: Dioxin degradation